Glycerophospholipid metabolism in Jonquetella anthropi E3 33 E1
Subsystem of AGORA2 Jonquetella anthropi E3 33 E1, a genome-scale metabolic model of Jonquetella anthropi E3 33 E1, version 2.01. It holds 122 reactions and 14 genes.
Reactions are grouped by the subsystem they have in other AGORA2 strains.

1. 14-methyl-hexa-decanoyl-ACP[acyl-carrier-protein] transferase, EC 2.3.1.180
   14-methyl-hexa-decanoyl-ACP + CoA ⇌ acyl carrier protein + fa12coa,Anteiso-C17:0 CoA Anteisoheptadecanoyl-CoA  (cytoplasm)
   Genes: GCWU000246_RS02445

2. 2-methylbutanoyl-CoA[acyl-carrier-protein] transferase, EC 2.3.1.180
   2-methylbutanoyl-CoA(4-) + acyl carrier protein ⇌ 2-methylbutanoyl-ACP,2-methylbutyryl-ACP + CoA  (cytoplasm)
   Genes: GCWU000246_RS02445

3. 12-methyl-tetra-decanoyl-ACP[acyl-carrier-protein] transferase, EC 2.3.1.180
   12-methyl-tetra-decanoyl-ACP + CoA ⇌ acyl carrier protein + fa4coa,Anteiso-C15:0 CoA Anteisopentadecanoyl-CoA  (cytoplasm)
   Genes: GCWU000246_RS02445

4. 2-methylpropionyl-CoA[acyl-carrier-protein] transferase, EC 2.3.1.180
   acyl carrier protein + isobutyryl-CoA(4-) ⇌ 2-methylpropionyl-ACP,isobutyryl-ACP + CoA  (cytoplasm)
   Genes: GCWU000246_RS02445

5. 14-methyl-pentadecanoyl-ACP[acyl-carrier-protein] transferase, EC 2.3.1.180
   14-methyl-pentadecanoyl-ACP + CoA ⇌ acyl carrier protein + fa6coa,Iso-C16:0 CoA Isohexadecanoyl-CoA  (cytoplasm)
   Genes: GCWU000246_RS02445

6. 15-methyl-hexa-decanoyl-ACP[acyl-carrier-protein] transferase, EC 2.3.1.180
   15-methyl-hexa-decanoyl-ACP + CoA ⇌ acyl carrier protein + fa11coa, Iso-C17:0 CoA Isoheptadecanoyl-CoA  (cytoplasm)
   Genes: GCWU000246_RS02445

7. 13-methyl-tetra-decanoyl-ACP[acyl-carrier-protein] transferase, EC 2.3.1.180
   13-methyl-tetra-decanoyl-ACP + CoA ⇌ acyl carrier protein + fa3coa,Iso-C15:0 CoA Isopentadecanoyl-CoA  (cytoplasm)
   Genes: GCWU000246_RS02445

8. 12-methyl-tridecanoyl-ACP[acyl-carrier-protein] transferase, EC 2.3.1.180
   12-methyl-tridecanoyl-ACP + CoA ⇌ acyl carrier protein + fa1coa,Iso-C14:0 CoA Isotetradecanoyl-CoA  (cytoplasm)
   Genes: GCWU000246_RS02445

9. 3-methylbutanoyl-CoA[acyl-carrier-protein] transferase, EC 2.3.1.180
   acyl carrier protein + Isovaleryl-CoA ⇌ 3-methylbutanoyl-ACP,isovaleryl-ACP + CoA  (cytoplasm)
   Genes: GCWU000246_RS02445

10. hexadecanoyl-ACP[acyl-carrier-protein] transferase, EC 2.3.1.180
   CoA + Palmitoyl-ACP (n-C16:0ACP) ⇌ acyl carrier protein + Palmitoyl-CoA (n-C16:0CoA)  (cytoplasm)
   Genes: GCWU000246_RS02445

11. stearyl-ACP[acyl-carrier-protein] transferase, EC 2.3.1.180
   CoA + Octadecanoyl-ACP (n-C18:0ACP) ⇌ acyl carrier protein + Stearoyl-CoA (n-C18:0CoA)  (cytoplasm)
   Genes: GCWU000246_RS02445

12. tetradecanoyl-ACP[acyl-carrier-protein] transferase, EC 2.3.1.180
   CoA + Myristoyl-ACP (n-C14:0ACP) ⇌ acyl carrier protein + Tetradecanoyl-CoA (n-C14:0CoA)  (cytoplasm)
   Genes: GCWU000246_RS02445

13. myristoyl-1-acylglycerol-3-phosphate O-acyltransferase, EC 2.3.1.51
   1-tetradecanoyl-sn-glycerol 3-phosphate + Tetradecanoyl-CoA (n-C14:0CoA) → CoA + 1,2-ditetradecanoyl-sn-glycerol 3-phosphate  (cytoplasm)
   Genes: GCWU000246_RS05510

14. CDP-diacylglycerol synthetase (n-C14:0), EC 2.7.7.41
   CTP + H+ + 1,2-ditetradecanoyl-sn-glycerol 3-phosphate → CDP-1,2-ditetradecanoylglycerol + Diphosphate  (cytoplasm)
   Genes: GCWU000246_RS04010

15. Phosphatidylglycerol synthase (n-C14:0), EC 2.7.8.5
   CDP-1,2-ditetradecanoylglycerol + Glycerol 3-phosphate → CMP + H+ + Phosphatidylglycerophosphate (ditetradecanoyl, n-C14:0)  (cytoplasm)
   Genes: GCWU000246_RS06680

16. phosphatidylglycerol phosphate phosphatase (n-C14:0), EC 3.1.3.27
   H2O + Phosphatidylglycerophosphate (ditetradecanoyl, n-C14:0) → Phosphatidylglycerol (ditetradecanoyl, n-C14:0) + phosphate  (cytoplasm)
   Genes: GCWU000246_RS00595

17. myristoyl-cardiolipin synthase, EC 2.7.8.-
   2 Phosphatidylglycerol (ditetradecanoyl, n-C14:0) ⇌ cardiolipin (tetratetradecanoyl, n-C14:0) + Glycerol  (cytoplasm)
   Genes: GCWU000246_RS01215

18. palmitoyl-cardiolipin synthase, EC 2.7.8.-
   2 Phosphatidylglycerol (dihexadecanoyl, n-C16:0) ⇌ cardiolipin (tetrahexadecanoyl, n-C16:0) + Glycerol  (cytoplasm)
   Genes: GCWU000246_RS01215

19. stearoyl-cardiolipin synthase, EC 2.7.8.-
   2 Phosphatidylglycerol (dioctadecanoyl, n-C18:0) ⇌ cardiolipin (tetraoctadecanoyl, n-C18:0) + Glycerol  (cytoplasm)
   Genes: GCWU000246_RS01215

20. anteisopentadecanoyl-cardiolipin synthase, EC 2.7.8.-
   2 Phosphatidylglycerol (12-methyl-tetradecanoyl, anteiso-C15) ⇌ cardiolipin (12-methyl-tetradecanoyl, anteiso-C15) + Glycerol  (cytoplasm)
   Genes: GCWU000246_RS01215

21. anteisoheptadecanoyl-cardiolipin synthase, EC 2.7.8.-
   2 Phosphatidylglycerol (14-methyl-hexadecanoyl, anteiso-C17) ⇌ cardiolipin (14-methyl-hexadecanoyl, anteiso-C17) + Glycerol  (cytoplasm)
   Genes: GCWU000246_RS01215

22. isotetradecanoyl-cardiolipin synthase, EC 2.7.8.-
   2 Phosphatidylglycerol (12-methyltridecanoyl, iso-C14) ⇌ cardiolipin (12-methyl-tridecanoyl, iso-C14) + Glycerol  (cytoplasm)
   Genes: GCWU000246_RS01215

23. isopentadecanoyl-cardiolipin synthase, EC 2.7.8.-
   2 Phosphatidylglycerol (13-methyltetradecanoyl, iso-C15) ⇌ cardiolipin (13-methyl-tetradecanoyl, iso-C15) + Glycerol  (cytoplasm)
   Genes: GCWU000246_RS01215

24. isohexadecanoyl-cardiolipin synthase, EC 2.7.8.-
   2 Phosphatidylglycerol (14-methylpentadecanoyl, iso-C16) ⇌ cardiolipin (14-methyl-pentadecanoyl, iso-C16) + Glycerol  (cytoplasm)
   Genes: GCWU000246_RS01215

25. isoheptadecanoyl-cardiolipin synthase, EC 2.7.8.-
   2 Phosphatidylglycerol (15-methyl-hexadecanoyl, iso-C17) ⇌ cardiolipin (15-methyl-hexadecanoyl, iso-C17) + Glycerol  (cytoplasm)
   Genes: GCWU000246_RS01215

26. Phosphatidylserine syntase (n-C14:0), EC 2.7.8.8
   CDP-1,2-ditetradecanoylglycerol + L-serine → CMP + H+ + phosphatidylserine (ditetradecanoyl, n-C14:0)  (cytoplasm)
   Genes: GCWU000246_RS01095

27. Phosphatidylserine decarboxylase (n-C14:0), EC 4.1.1.65
   H+ + phosphatidylserine (ditetradecanoyl, n-C14:0) → CO2 + phosphatidylethanolamine (ditetradecanoyl, n-C14:0)  (cytoplasm)
   Genes: GCWU000246_RS01090

28. stearoyl-1-acylglycerol-3-phosphate O-acyltransferase, EC 2.3.1.51
   1-octadecanoyl-sn-glycerol 3-phosphate + Stearoyl-CoA (n-C18:0CoA) → CoA + 1,2-dioctadecanoyl-sn-glycerol 3-phosphate  (cytoplasm)
   Genes: GCWU000246_RS05510

29. CDP-diacylglycerol synthetase (n-C18:0), EC 2.7.7.41
   CTP + H+ + 1,2-dioctadecanoyl-sn-glycerol 3-phosphate → CDP-1,2-dioctadecanoylglycerol + Diphosphate  (cytoplasm)
   Genes: GCWU000246_RS04010

30. Phosphatidylglycerol synthase (n-C18:0), EC 2.7.8.5
   CDP-1,2-dioctadecanoylglycerol + Glycerol 3-phosphate → CMP + H+ + Phosphatidylglycerophosphate (dioctadecanoyl, n-C18:0)  (cytoplasm)
   Genes: GCWU000246_RS06680

31. phosphatidylglycerol phosphate phosphatase (n-C18:0), EC 3.1.3.27
   H2O + Phosphatidylglycerophosphate (dioctadecanoyl, n-C18:0) → Phosphatidylglycerol (dioctadecanoyl, n-C18:0) + phosphate  (cytoplasm)
   Genes: GCWU000246_RS00595

32. Phosphatidylserine syntase (n-C18:0), EC 2.7.8.8
   CDP-1,2-dioctadecanoylglycerol + L-serine → CMP + H+ + phosphatidylserine (dioctadecanoyl, n-C18:0)  (cytoplasm)
   Genes: GCWU000246_RS01095

33. Phosphatidylserine decarboxylase (n-C18:0), EC 4.1.1.65
   H+ + phosphatidylserine (dioctadecanoyl, n-C18:0) → CO2 + phosphatidylethanolamine (dioctadecanoyl, n-C18:0)  (cytoplasm)
   Genes: GCWU000246_RS01090

34. palmitoyl-1-acylglycerol-3-phosphate O-acyltransferase, EC 2.3.1.51
   1-hexadecanoyl-sn-glycerol 3-phosphate + Palmitoyl-CoA (n-C16:0CoA) → CoA + 1,2-dihexadecanoyl-sn-glycerol 3-phosphate  (cytoplasm)
   Genes: GCWU000246_RS05510

35. CDP-diacylglycerol synthetase (n-C16:0), EC 2.7.7.41
   CTP + H+ + 1,2-dihexadecanoyl-sn-glycerol 3-phosphate → CDP-1,2-dihexadecanoylglycerol + Diphosphate  (cytoplasm)
   Genes: GCWU000246_RS04010

36. Phosphatidylglycerol synthase (n-C16:0), EC 2.7.8.5
   CDP-1,2-dihexadecanoylglycerol + Glycerol 3-phosphate → CMP + H+ + Phosphatidylglycerophosphate (dihexadecanoyl, n-C16:0)  (cytoplasm)
   Genes: GCWU000246_RS06680

37. phosphatidylglycerol phosphate phosphatase (n-C16:0), EC 3.1.3.27
   H2O + Phosphatidylglycerophosphate (dihexadecanoyl, n-C16:0) → Phosphatidylglycerol (dihexadecanoyl, n-C16:0) + phosphate  (cytoplasm)
   Genes: GCWU000246_RS00595

38. Phosphatidylserine syntase (n-C16:0), EC 2.7.8.8
   CDP-1,2-dihexadecanoylglycerol + L-serine → CMP + H+ + phosphatidylserine (dihexadecanoyl, n-C16:0)  (cytoplasm)
   Genes: GCWU000246_RS01095

39. Phosphatidylserine decarboxylase (n-C16:0), EC 4.1.1.65
   H+ + phosphatidylserine (dihexadecanoyl, n-C16:0) → CO2 + phosphatidylethanolamine (dihexadecanoyl, n-C16:0)  (cytoplasm)
   Genes: GCWU000246_RS01090

40. isotetradecanoyl-1-acylglycerol-3-phosphate O-acyltransferase, EC 2.3.1.51
   1-isotetradecanoyl-sn-glycerol 3-phosphate (12-methyl-tridecanoyl, iso-C14) + fa1coa,Iso-C14:0 CoA Isotetradecanoyl-CoA → CoA + H+ + 1,2-diisotetradecanoyl-sn-glycerol 3-phosphate (12-methyl-tridecanoyl, iso-C14)  (cytoplasm)
   Genes: GCWU000246_RS05510

41. isotetradecanoyl-phosphatidate cytidylyltransferase, EC 2.7.7.41
   CTP + H+ + 1,2-diisotetradecanoyl-sn-glycerol 3-phosphate (12-methyl-tridecanoyl, iso-C14) → CDP-1,2-diisotetradecanoylglycerol (12-methyl-tridecanoyl, iso-C14) + Diphosphate  (cytoplasm)
   Genes: GCWU000246_RS04010

42. isotetradecanoyl-CDPdiacylglycerolsn-glycerol-3-phosphate 3-phosphatidyltransferase, EC 2.7.8.5
   CDP-1,2-diisotetradecanoylglycerol (12-methyl-tridecanoyl, iso-C14) + Glycerol 3-phosphate → CMP + H+ + Phosphatidylglycerophosphate (12-methyltridecanoyl, iso-C14)  (cytoplasm)
   Genes: GCWU000246_RS06680

43. isotetradecanoyl-Phosphatidylglycerophosphate phosphohydrolase, EC 3.1.3.27
   H2O + Phosphatidylglycerophosphate (12-methyltridecanoyl, iso-C14) → Phosphatidylglycerol (12-methyltridecanoyl, iso-C14) + phosphate  (cytoplasm)
   Genes: GCWU000246_RS00595

44. isotetradecanoyl-CDPdiacylglycerol-serine O-phosphatidyltransferase, EC 2.7.8.8
   CDP-1,2-diisotetradecanoylglycerol (12-methyl-tridecanoyl, iso-C14) + L-serine → CMP + H+ + Phosphatidylserine (12-methyl-tridecanoyl, iso-C14)  (cytoplasm)
   Genes: GCWU000246_RS01095

45. isotetradecanoyl-phosphatidylserine decarboxylase, EC 4.1.1.65
   H+ + Phosphatidylserine (12-methyl-tridecanoyl, iso-C14) → CO2 + Phosphatidylethanolamine (12-methyl-tridecanoyl, iso-C14)  (cytoplasm)
   Genes: GCWU000246_RS01090

46. isotetradecanoyl-glycerol-3-phosphate O-acyltransferase, EC 2.3.1.15
   Glycerol 3-phosphate + H+ + fa1coa,Iso-C14:0 CoA Isotetradecanoyl-CoA → 1-isotetradecanoyl-sn-glycerol 3-phosphate (12-methyl-tridecanoyl, iso-C14) + CoA  (cytoplasm)
   Genes: GCWU000246_RS02640 and GCWU000246_RS02435

47. isopentadecanoyl-1-acylglycerol-3-phosphate O-acyltransferase, EC 2.3.1.51
   1-isopentadecanoyl-sn-glycerol 3-phosphate (13-methyl-tetradecanoyl, iso-C15) + fa3coa,Iso-C15:0 CoA Isopentadecanoyl-CoA → CoA + H+ + 1,2-diisopentadecanoyl-sn-glycerol 3-phosphate (13-methyl-tetradecanoyl, iso-C15)  (cytoplasm)
   Genes: GCWU000246_RS05510

48. isopentadecanoyl-phosphatidate cytidylyltransferase, EC 2.7.7.41
   CTP + H+ + 1,2-diisopentadecanoyl-sn-glycerol 3-phosphate (13-methyl-tetradecanoyl, iso-C15) → CDP-1,2-diisopentadecanoylglycerol (13-methyl-tetradecanoyl, iso-C15) + Diphosphate  (cytoplasm)
   Genes: GCWU000246_RS04010

49. isopentadecanoyl-CDPdiacylglycerolsn-glycerol-3-phosphate 3-phosphatidyltransferase, EC 2.7.8.5
   CDP-1,2-diisopentadecanoylglycerol (13-methyl-tetradecanoyl, iso-C15) + Glycerol 3-phosphate → CMP + H+ + Phosphatidylglycerophosphate (13-methyltetradecanoyl, iso-C15)  (cytoplasm)
   Genes: GCWU000246_RS06680

50. isopentadecanoyl-Phosphatidylglycerophosphate phosphohydrolase, EC 3.1.3.27
   H2O + Phosphatidylglycerophosphate (13-methyltetradecanoyl, iso-C15) → Phosphatidylglycerol (13-methyltetradecanoyl, iso-C15) + phosphate  (cytoplasm)
   Genes: GCWU000246_RS00595

51. isopentadecanoyl-CDPdiacylglycerol-serine O-phosphatidyltransferase, EC 2.7.8.8
   CDP-1,2-diisopentadecanoylglycerol (13-methyl-tetradecanoyl, iso-C15) + L-serine → CMP + H+ + Phosphatidylserine (13-methyl-tetradecanoyl, iso-C15)  (cytoplasm)
   Genes: GCWU000246_RS01095

52. isopentadecanoyl-phosphatidylserine decarboxylase, EC 4.1.1.65
   H+ + Phosphatidylserine (13-methyl-tetradecanoyl, iso-C15) → CO2 + Phosphatidylethanolamine (13-methyl-tetradecanoyl, iso-C15)  (cytoplasm)
   Genes: GCWU000246_RS01090

53. isopentadecanoyl-glycerol-3-phosphate O-acyltransferase, EC 2.3.1.15
   Glycerol 3-phosphate + H+ + fa3coa,Iso-C15:0 CoA Isopentadecanoyl-CoA → 1-isopentadecanoyl-sn-glycerol 3-phosphate (13-methyl-tetradecanoyl, iso-C15) + CoA  (cytoplasm)
   Genes: GCWU000246_RS02435 and GCWU000246_RS02640

54. isoheptadecanoyl-1-acylglycerol-3-phosphate O-acyltransferase, EC 2.3.1.51
   1-isoheptadecanoyl-sn-glycerol 3-phosphate (15-methyl-hexadecanoyl, iso-C17) + fa11coa, Iso-C17:0 CoA Isoheptadecanoyl-CoA → CoA + 1,2-diisoheptadecanoyl-sn-glycerol 3-phosphate (15-methyl-hexadecanoyl, iso-C17)  (cytoplasm)
   Genes: GCWU000246_RS05510

55. isoheptadecanoyl-phosphatidate cytidylyltransferase, EC 2.7.7.41
   CTP + H+ + 1,2-diisoheptadecanoyl-sn-glycerol 3-phosphate (15-methyl-hexadecanoyl, iso-C17) → CDP-1,2-diisoheptadecanoylglycerol (15-methyl-hexadecanoyl, iso-C17) + Diphosphate  (cytoplasm)
   Genes: GCWU000246_RS04010

56. isoheptadecanoyl-CDPdiacylglycerolsn-glycerol-3-phosphate 3-phosphatidyltransferase, EC 2.7.8.5
   CDP-1,2-diisoheptadecanoylglycerol (15-methyl-hexadecanoyl, iso-C17) + Glycerol 3-phosphate → CMP + H+ + Phosphatidylglycerophosphate (15-methyl-hexadecanoyl, iso-C17)  (cytoplasm)
   Genes: GCWU000246_RS06680

57. isoheptadecanoyl-Phosphatidylglycerophosphate phosphohydrolase, EC 3.1.3.27
   H2O + Phosphatidylglycerophosphate (15-methyl-hexadecanoyl, iso-C17) → Phosphatidylglycerol (15-methyl-hexadecanoyl, iso-C17) + phosphate  (cytoplasm)
   Genes: GCWU000246_RS00595

58. isoheptadecanoyl-CDPdiacylglycerol-serine O-phosphatidyltransferase, EC 2.7.8.8
   CDP-1,2-diisoheptadecanoylglycerol (15-methyl-hexadecanoyl, iso-C17) + L-serine → CMP + H+ + Phosphatidylserine (15-methyl-hexadecanoyl, iso-C17)  (cytoplasm)
   Genes: GCWU000246_RS01095

59. isoheptadecanoyl-phosphatidylserine decarboxylase, EC 4.1.1.65
   H+ + Phosphatidylserine (15-methyl-hexadecanoyl, iso-C17) → CO2 + Phosphatidylethanolamine (15-methyl-hexadecanoyl, iso-C17)  (cytoplasm)
   Genes: GCWU000246_RS01090

60. isoheptadecanoyl-glycerol-3-phosphate O-acyltransferase, EC 2.3.1.15
   Glycerol 3-phosphate + fa11coa, Iso-C17:0 CoA Isoheptadecanoyl-CoA → 1-isoheptadecanoyl-sn-glycerol 3-phosphate (15-methyl-hexadecanoyl, iso-C17) + CoA  (cytoplasm)
   Genes: GCWU000246_RS02435 and GCWU000246_RS02640

61. isohexadecanoyl-1-acylglycerol-3-phosphate O-acyltransferase, EC 2.3.1.51
   1-isohexadecanoyl-sn-glycerol 3-phosphate (14-methyl-pentadecanoyl, iso-C16) + fa6coa,Iso-C16:0 CoA Isohexadecanoyl-CoA → CoA + H+ + 1,2-diisohexadecanoyl-sn-glycerol 3-phosphate (14-methyl-pentadecanoyl, iso-C16)  (cytoplasm)
   Genes: GCWU000246_RS05510

62. isohexadecanoyl-phosphatidate cytidylyltransferase, EC 2.7.7.41
   CTP + H+ + 1,2-diisohexadecanoyl-sn-glycerol 3-phosphate (14-methyl-pentadecanoyl, iso-C16) → CDP-1,2-diisohexadecanoylglycerol (14-methyl-pentadecanoyl, iso-C16) + Diphosphate  (cytoplasm)
   Genes: GCWU000246_RS04010

63. isohexadecanoyl-CDPdiacylglycerolsn-glycerol-3-phosphate 3-phosphatidyltransferase, EC 2.7.8.5
   CDP-1,2-diisohexadecanoylglycerol (14-methyl-pentadecanoyl, iso-C16) + Glycerol 3-phosphate → CMP + H+ + Phosphatidylglycerophosphate (14-methylpentadecanoyl, iso-C16)  (cytoplasm)
   Genes: GCWU000246_RS06680

64. isohexadecanoyl-Phosphatidylglycerophosphate phosphohydrolase, EC 3.1.3.27
   H2O + Phosphatidylglycerophosphate (14-methylpentadecanoyl, iso-C16) → Phosphatidylglycerol (14-methylpentadecanoyl, iso-C16) + phosphate  (cytoplasm)
   Genes: GCWU000246_RS00595

65. isohexadecanoyl-CDPdiacylglycerol-serine O-phosphatidyltransferase, EC 2.7.8.8
   CDP-1,2-diisohexadecanoylglycerol (14-methyl-pentadecanoyl, iso-C16) + L-serine → CMP + H+ + Phosphatidylserine (14-methyl-pentadecanoyl, iso-C16)  (cytoplasm)
   Genes: GCWU000246_RS01095

66. isohexadecanoyl-phosphatidylserine decarboxylase, EC 4.1.1.65
   H+ + Phosphatidylserine (14-methyl-pentadecanoyl, iso-C16) → CO2 + Phosphatidylethanolamine (14-methyl-pentadecanoyl, iso-C16)  (cytoplasm)
   Genes: GCWU000246_RS01090

67. isohexadecanoyl-glycerol-3-phosphate O-acyltransferase, EC 2.3.1.15
   Glycerol 3-phosphate + H+ + fa6coa,Iso-C16:0 CoA Isohexadecanoyl-CoA → 1-isohexadecanoyl-sn-glycerol 3-phosphate (14-methyl-pentadecanoyl, iso-C16) + CoA  (cytoplasm)
   Genes: GCWU000246_RS02640 and GCWU000246_RS02435

68. anteisopentadecanoyl-1-acylglycerol-3-phosphate O-acyltransferase, EC 2.3.1.51
   1-anteisopentadecanoyl-sn-glycerol 3-phosphate (12-methyl-tetradecanoyl, anteiso-C15) + fa4coa,Anteiso-C15:0 CoA Anteisopentadecanoyl-CoA → CoA + H+ + 1,2-dianteisopentadecanoyl-sn-glycerol 3-phosphate (12-methyl-tetradecanoyl, anteiso-C15)  (cytoplasm)
   Genes: GCWU000246_RS05510

69. anteisopentadecanoyl-phosphatidate cytidylyltransferase, EC 2.7.7.41
   CTP + H+ + 1,2-dianteisopentadecanoyl-sn-glycerol 3-phosphate (12-methyl-tetradecanoyl, anteiso-C15) → CDP-1,2-dianteisopentadecanoylglycerol (12-methyl-tetradecanoyl, anteiso-C15) + Diphosphate  (cytoplasm)
   Genes: GCWU000246_RS04010

70. anteisopentadecanoyl-CDPdiacylglycerolsn-glycerol-3-phosphate 3-phosphatidyltransferase, EC 2.7.8.5
   CDP-1,2-dianteisopentadecanoylglycerol (12-methyl-tetradecanoyl, anteiso-C15) + Glycerol 3-phosphate → CMP + H+ + Phosphatidylglycerophosphate (12-methyl-tetradecanoyl, anteiso-C15)  (cytoplasm)
   Genes: GCWU000246_RS06680

71. anteisopentadecanoyl-Phosphatidylglycerophosphate phosphohydrolase, EC 3.1.3.27
   H2O + Phosphatidylglycerophosphate (12-methyl-tetradecanoyl, anteiso-C15) → Phosphatidylglycerol (12-methyl-tetradecanoyl, anteiso-C15) + phosphate  (cytoplasm)
   Genes: GCWU000246_RS00595

72. anteisopentadecanoyl-CDPdiacylglycerol-serine O-phosphatidyltransferase, EC 2.7.8.8
   CDP-1,2-dianteisopentadecanoylglycerol (12-methyl-tetradecanoyl, anteiso-C15) + L-serine → CMP + H+ + Phosphatidylserine (12-methyl-tetradecanoyl, anteiso-C15)  (cytoplasm)
   Genes: GCWU000246_RS01095

73. anteisopentadecanoyl-phosphatidylserine decarboxylase, EC 4.1.1.65
   H+ + Phosphatidylserine (12-methyl-tetradecanoyl, anteiso-C15) → CO2 + Phosphatidylethanolamine (12-methyl-tetradecanoyl, anteiso-C15)  (cytoplasm)
   Genes: GCWU000246_RS01090

74. anteisopentadecanoyl-glycerol-3-phosphate O-acyltransferase, EC 2.3.1.15
   fa4coa,Anteiso-C15:0 CoA Anteisopentadecanoyl-CoA + Glycerol 3-phosphate + H+ → 1-anteisopentadecanoyl-sn-glycerol 3-phosphate (12-methyl-tetradecanoyl, anteiso-C15) + CoA  (cytoplasm)
   Genes: GCWU000246_RS02435 and GCWU000246_RS02640

75. anteisoheptadecanoyl-1-acylglycerol-3-phosphate O-acyltransferase, EC 2.3.1.51
   1-anteisoheptadecanoyl-sn-glycerol 3-phosphate (14-methyl-hexadecanoyl, anteiso-C17) + fa12coa,Anteiso-C17:0 CoA Anteisoheptadecanoyl-CoA → CoA + 1,2-dianteisoheptadecanoyl-sn-glycerol 3-phosphate (14-methyl-hexadecanoyl, anteiso-C17)  (cytoplasm)
   Genes: GCWU000246_RS05510

76. anteisoheptadecanoyl-phosphatidate cytidylyltransferase, EC 2.7.7.41
   CTP + H+ + 1,2-dianteisoheptadecanoyl-sn-glycerol 3-phosphate (14-methyl-hexadecanoyl, anteiso-C17) → CDP-1,2-dianteisoheptadecanoylglycerol (14-methyl-hexadecanoyl, anteiso-C17) + Diphosphate  (cytoplasm)
   Genes: GCWU000246_RS04010

77. anteisoheptadecanoyl-CDPdiacylglycerolsn-glycerol-3-phosphate 3-phosphatidyltransferase, EC 2.7.8.5
   CDP-1,2-dianteisoheptadecanoylglycerol (14-methyl-hexadecanoyl, anteiso-C17) + Glycerol 3-phosphate → CMP + H+ + Phosphatidylglycerophosphate (14-methyl-hexadecanoyl, anteiso-C17)  (cytoplasm)
   Genes: GCWU000246_RS06680

78. anteisoheptadecanoyl-Phosphatidylglycerophosphate phosphohydrolase, EC 3.1.3.27
   H2O + Phosphatidylglycerophosphate (14-methyl-hexadecanoyl, anteiso-C17) → Phosphatidylglycerol (14-methyl-hexadecanoyl, anteiso-C17) + phosphate  (cytoplasm)
   Genes: GCWU000246_RS00595

79. anteisoheptadecanoyl-CDPdiacylglycerol-serine O-phosphatidyltransferase, EC 2.7.8.8
   CDP-1,2-dianteisoheptadecanoylglycerol (14-methyl-hexadecanoyl, anteiso-C17) + L-serine → CMP + H+ + Phosphatidylserine (14-methyl-hexadecanoyl, anteiso-C17)  (cytoplasm)
   Genes: GCWU000246_RS01095

80. anteisoheptadecanoyl-phosphatidylserine decarboxylase, EC 4.1.1.65
   H+ + Phosphatidylserine (14-methyl-hexadecanoyl, anteiso-C17) → CO2 + Phosphatidylethanolamine (14-methyl-hexadecanoyl, anteiso-C17)  (cytoplasm)
   Genes: GCWU000246_RS01090

81. anteisoheptadecanoyl-glycerol-3-phosphate O-acyltransferase, EC 2.3.1.15
   fa12coa,Anteiso-C17:0 CoA Anteisoheptadecanoyl-CoA + Glycerol 3-phosphate → 1-anteisoheptadecanoyl-sn-glycerol 3-phosphate (14-methyl-hexadecanoyl, anteiso-C17) + CoA  (cytoplasm)
   Genes: GCWU000246_RS02435 and GCWU000246_RS02640

82. apolipoprotein N acyl transferase, EC 2.3.1.-
   Acetyl-CoA + H2O + 2,3,4,5-Tetrahydrodipicolinate ⇌ N Acetyl L 2 amino 6 oxopimelate + CoA  (cytoplasm)
   Genes: GCWU000246_RS01500

83. Glycerophosphodiester Phosphodiesterase (Glycerophosphocholine), EC 3.1.4.2, 3.1.4.46
   sn-Glycero-3-phosphocholine + H2O → Choline + Glycerol 3-phosphate + H+  (cytoplasm)
   Genes: GCWU000246_RS06430

84. glycerol-3-phosphate acyltransferase (C12:0), EC 2.3.1.15
   Dodecanoyl-ACP (n-C12:0ACP) + Glycerol 3-phosphate → 1-acyl-sn-glycerol 3-phosphate(2-) + acyl carrier protein  (cytoplasm)
   Genes: GCWU000246_RS02640 and GCWU000246_RS02435

85. 1-tetradecanoyl-sn-glycerol 3-phosphate O-acyltransferase (n-C12:0), EC 2.3.1.51
   1-acyl-sn-glycerol 3-phosphate(2-) + Dodecanoyl-ACP (n-C12:0ACP) → acyl carrier protein + 1,2-didodecanoyl-sn-glycerol 3-phosphate  (cytoplasm)
   Genes: GCWU000246_RS05510

86. CDP-diacylglycerol synthetase (n-C12:0), EC 2.7.7.41
   CTP + H+ + 1,2-didodecanoyl-sn-glycerol 3-phosphate → CDP-1,2-didodecanoylglycerol + Diphosphate  (cytoplasm)
   Genes: GCWU000246_RS04010

87. Phosphatidylglycerol synthase (n-C12:0), EC 2.7.8.5
   CDP-1,2-didodecanoylglycerol + Glycerol 3-phosphate → CMP + H+ + Phosphatidylglycerophosphate (didodecanoyl, n-C12:0)  (cytoplasm)
   Genes: GCWU000246_RS06680

88. phosphatidylglycerol phosphate phosphatase (n-C14:0), EC 3.1.3.27
   H2O + Phosphatidylglycerophosphate (didodecanoyl, n-C12:0) → Phosphatidylglycerol (didodecanoyl, n-C12:0) + phosphate  (cytoplasm)
   Genes: GCWU000246_RS00595

89. Phosphatidylserine syntase (n-C12:0), EC 2.7.8.8
   CDP-1,2-didodecanoylglycerol + L-serine → CMP + H+ + phosphatidylserine (didodecanoyl, n-C12:0)  (cytoplasm)
   Genes: GCWU000246_RS01095

90. Phosphatidylserine decarboxylase (n-C12:0), EC 4.1.1.65
   H+ + phosphatidylserine (didodecanoyl, n-C12:0) → CO2 + phosphatidylethanolamine (didodecanoyl, n-C12:0)  (cytoplasm)
   Genes: GCWU000246_RS01090

91. glycerol-3-phosphate acyltransferase (C14:0), EC 2.3.1.15
   Glycerol 3-phosphate + Myristoyl-ACP (n-C14:0ACP) → 1-tetradecanoyl-sn-glycerol 3-phosphate + acyl carrier protein  (cytoplasm)
   Genes: GCWU000246_RS02640 and GCWU000246_RS02435

92. 1-tetradecanoyl-sn-glycerol 3-phosphate O-acyltransferase (n-C14:0), EC 2.3.1.51
   1-tetradecanoyl-sn-glycerol 3-phosphate + Myristoyl-ACP (n-C14:0ACP) → acyl carrier protein + 1,2-ditetradecanoyl-sn-glycerol 3-phosphate  (cytoplasm)
   Genes: GCWU000246_RS05510

93. glycerol-3-phosphate acyltransferase (C14:1), EC 2.3.1.15
   Glycerol 3-phosphate + cis-tetradec-7-enoyl-[acyl-carrier protein] (n-C14:1) → 1-tetradec-7-enoyl-sn-glycerol 3-phosphate + acyl carrier protein  (cytoplasm)
   Genes: GCWU000246_RS02640 and GCWU000246_RS02435

94. 1-tetradec-7-enoyl-sn-glycerol 3-phosphate O-acyltransferase (n-C14:1), EC 2.3.1.51
   1-tetradec-7-enoyl-sn-glycerol 3-phosphate + cis-tetradec-7-enoyl-[acyl-carrier protein] (n-C14:1) → acyl carrier protein + 1,2-ditetradec-7-enoyl-sn-glycerol 3-phosphate  (cytoplasm)
   Genes: GCWU000246_RS05510

95. CDP-diacylglycerol synthetase (n-C14:1), EC 2.7.7.41
   CTP + H+ + 1,2-ditetradec-7-enoyl-sn-glycerol 3-phosphate → CDP-1,2-ditetradec-7-enoylglycerol + Diphosphate  (cytoplasm)
   Genes: GCWU000246_RS04010

96. Phosphatidylglycerol synthase (n-C14:1), EC 2.7.8.5
   CDP-1,2-ditetradec-7-enoylglycerol + Glycerol 3-phosphate → CMP + H+ + Phosphatidylglycerophosphate (ditetradec-7-enoyl, n-C14:1)  (cytoplasm)
   Genes: GCWU000246_RS06680

97. phosphatidylglycerol phosphate phosphatase (n-C14:1), EC 3.1.3.27
   H2O + Phosphatidylglycerophosphate (ditetradec-7-enoyl, n-C14:1) → Phosphatidylglycerol (ditetradec-7-enoyl, n-C14:1) + phosphate  (cytoplasm)
   Genes: GCWU000246_RS00595

98. Phosphatidylserine syntase (n-C14:1), EC 2.7.8.8
   CDP-1,2-ditetradec-7-enoylglycerol + L-serine → CMP + H+ + phosphatidylserine (ditetradec-7-enoyl, n-C14:1)  (cytoplasm)
   Genes: GCWU000246_RS01095

99. Phosphatidylserine decarboxylase (n-C14:1), EC 4.1.1.65
   H+ + phosphatidylserine (ditetradec-7-enoyl, n-C14:1) → CO2 + phosphatidylethanolamine (ditetradec-7-enoyl, n-C14:1)  (cytoplasm)
   Genes: GCWU000246_RS01090

100. glycerol-3-phosphate acyltransferase (C16:0), EC 2.3.1.15
   Glycerol 3-phosphate + Palmitoyl-ACP (n-C16:0ACP) → 1-hexadecanoyl-sn-glycerol 3-phosphate + acyl carrier protein  (cytoplasm)
   Genes: GCWU000246_RS02435 and GCWU000246_RS02640

101. 1-hexadecanoyl-sn-glycerol 3-phosphate O-acyltransferase (n-C16:0), EC 2.3.1.51
   1-hexadecanoyl-sn-glycerol 3-phosphate + Palmitoyl-ACP (n-C16:0ACP) → acyl carrier protein + 1,2-dihexadecanoyl-sn-glycerol 3-phosphate  (cytoplasm)
   Genes: GCWU000246_RS05510

102. glycerol-3-phosphate acyltransferase (C16:1), EC 2.3.1.15
   Glycerol 3-phosphate + cis-hexadec-9-enoyl-[acyl-carrier protein] (n-C16:1) → 1-hexadec-9-enoyl-sn-glycerol 3-phosphate + acyl carrier protein  (cytoplasm)
   Genes: GCWU000246_RS02435 and GCWU000246_RS02640

103. 1-hexadec-7-enoyl-sn-glycerol 3-phosphate O-acyltransferase (n-C16:1), EC 2.3.1.51
   1-hexadec-9-enoyl-sn-glycerol 3-phosphate + cis-hexadec-9-enoyl-[acyl-carrier protein] (n-C16:1) → acyl carrier protein + 1,2-dihexadec-9-enoyl-sn-glycerol 3-phosphate  (cytoplasm)
   Genes: GCWU000246_RS05510

104. CDP-diacylglycerol synthetase (n-C16:1), EC 2.7.7.41
   CTP + H+ + 1,2-dihexadec-9-enoyl-sn-glycerol 3-phosphate → CDP-1,2-dihexadec-9-enoylglycerol + Diphosphate  (cytoplasm)
   Genes: GCWU000246_RS04010

105. Phosphatidylglycerol synthase (n-C16:1), EC 2.7.8.5
   CDP-1,2-dihexadec-9-enoylglycerol + Glycerol 3-phosphate → CMP + H+ + Phosphatidylglycerophosphate (dihexadec-9-enoyl, n-C16:1)  (cytoplasm)
   Genes: GCWU000246_RS06680

106. phosphatidylglycerol phosphate phosphatase (n-C16:1), EC 3.1.3.27
   H2O + Phosphatidylglycerophosphate (dihexadec-9-enoyl, n-C16:1) → Phosphatidylglycerol (dihexadec-9-enoyl, n-C16:1) + phosphate  (cytoplasm)
   Genes: GCWU000246_RS00595

107. Phosphatidylserine syntase (n-C16:1), EC 2.7.8.8
   CDP-1,2-dihexadec-9-enoylglycerol + L-serine → CMP + H+ + phosphatidylserine (dihexadec-9-enoyl, n-C16:1)  (cytoplasm)
   Genes: GCWU000246_RS01095

108. Phosphatidylserine decarboxylase (n-C16:1), EC 4.1.1.65
   H+ + phosphatidylserine (dihexadec-9-enoyl, n-C16:1) → CO2 + phosphatidylethanolamine (dihexadec-9enoyl, n-C16:1)  (cytoplasm)
   Genes: GCWU000246_RS01090

109. glycerol-3-phosphate acyltransferase (C18:0), EC 2.3.1.15
   Glycerol 3-phosphate + Octadecanoyl-ACP (n-C18:0ACP) → 1-octadecanoyl-sn-glycerol 3-phosphate + acyl carrier protein  (cytoplasm)
   Genes: GCWU000246_RS02435 and GCWU000246_RS02640

110. 1-octadecanoyl-sn-glycerol 3-phosphate O-acyltransferase (n-C18:0), EC 2.3.1.51
   1-octadecanoyl-sn-glycerol 3-phosphate + Octadecanoyl-ACP (n-C18:0ACP) → acyl carrier protein + 1,2-dioctadecanoyl-sn-glycerol 3-phosphate  (cytoplasm)
   Genes: GCWU000246_RS05510

111. glycerol-3-phosphate acyltransferase (C18:1), EC 2.3.1.15
   Glycerol 3-phosphate + cis-octadec-11-enoyl-[acyl-carrier protein] (n-C18:1) → 1-octadec-11-enoyl-sn-glycerol 3-phosphate + acyl carrier protein  (cytoplasm)
   Genes: GCWU000246_RS02640 and GCWU000246_RS02435

112. 1-octadec-7-enoyl-sn-glycerol 3-phosphate O-acyltransferase (n-C18:1), EC 2.3.1.51
   1-octadec-11-enoyl-sn-glycerol 3-phosphate + cis-octadec-11-enoyl-[acyl-carrier protein] (n-C18:1) → acyl carrier protein + 1,2-dioctadec-11-enoyl-sn-glycerol 3-phosphate  (cytoplasm)
   Genes: GCWU000246_RS05510

113. CDP-diacylglycerol synthetase (n-C18:1), EC 2.7.7.41
   CTP + H+ + 1,2-dioctadec-11-enoyl-sn-glycerol 3-phosphate → CDP-1,2-dioctadec-11-enoylglycerol + Diphosphate  (cytoplasm)
   Genes: GCWU000246_RS04010

114. Phosphatidylglycerol synthase (n-C18:1), EC 2.7.8.5
   CDP-1,2-dioctadec-11-enoylglycerol + Glycerol 3-phosphate → CMP + H+ + Phosphatidylglycerophosphate (dioctadec-11-enoyl, n-C18:1)  (cytoplasm)
   Genes: GCWU000246_RS06680

115. phosphatidylglycerol phosphate phosphatase (n-C18:1), EC 3.1.3.27
   H2O + Phosphatidylglycerophosphate (dioctadec-11-enoyl, n-C18:1) → Phosphatidylglycerol (dioctadec-11-enoyl, n-C18:1) + phosphate  (cytoplasm)
   Genes: GCWU000246_RS00595

116. Phosphatidylserine syntase (n-C18:1), EC 2.7.8.8
   CDP-1,2-dioctadec-11-enoylglycerol + L-serine → CMP + H+ + phosphatidylserine (dioctadec-11-enoyl, n-C18:1)  (cytoplasm)
   Genes: GCWU000246_RS01095

117. Phosphatidylserine decarboxylase (n-C18:1), EC 4.1.1.65
   H+ + phosphatidylserine (dioctadec-11-enoyl, n-C18:1) → CO2 + phosphatidylethanolamine (dioctadec-11-enoyl, n-C18:1)  (cytoplasm)
   Genes: GCWU000246_RS01090

118. Glycerol-3-Phosphate Dehydrogenase (NAD), EC 1.1.1.94
   Glycerol 3-phosphate + NAD+ ⇌ Dihydroxyacetone phosphate + H+ + NADH  (cytoplasm)
   Genes: GCWU000246_RS07615

119. Alkaline Phosphatase, EC 3.1.3.1
   Dihydroxyacetone phosphate + H2O → glycerone + phosphate  (cytoplasm)
   Genes: GCWU000246_RS02015

120. glycerol-3-phosphate dehydrogenase (NADP), EC 1.1.1.94
   Glycerol 3-phosphate + NADP+ → Dihydroxyacetone phosphate + H+ + NADPH  (cytoplasm)
   Genes: GCWU000246_RS07615

121. Glycerophosphodiester phosphodiesterase (Glycerophosphoethanolamine), EC 3.1.4.46
   sn-Glycero-3-phosphoethanolamine + H2O → Ethanolamine + Glycerol 3-phosphate + H+  (cytoplasm)
   Genes: GCWU000246_RS06430

122. Glycerophosphodiester phosphodiesterase (Glycerophosphoglycerol), EC 3.1.4.46
   Glycerophosphoglycerol + H2O → Glycerol 3-phosphate + Glycerol + H+  (cytoplasm)
   Genes: GCWU000246_RS06430